Model Exported from COBRA Toolbox (sybirg/S12_gem): adenosine nucleotides degradation II
Organism: an organism or community that the file does not name
3 reactions and 3 genes.

reaction | equation | compartment | EC | gene rule | PMID
AMP phosphatase;AMP 5'-nucleotidase;AMP phosphohydrolase;5'-AMP nucleotidase | AMP + H2O → adenosine + phosphate | unknownCompartment1 | - | RPPX_RS19860 | -
adenosine deaminase | adenosine + H+ + H2O → ammonium + inosine | unknownCompartment1 | - | RPPX_RS06250 | -
inosine phosphorylase | inosine + phosphate ⇌ hypoxanthine + alpha-D-ribose-1-phosphate | unknownCompartment1 | - | RPPX_RS01335 | 11337031

Genes: RPPX_RS01335, RPPX_RS19860, RPPX_RS06250